Pathway: Cyanoamino acid metabolism - Saccharolobus islandicus LAL14/1
KEGG pathway sic00460
Organism: Saccharolobus islandicus LAL14/1 (Prokaryotes > Archaea > Thermoproteota > Saccharolobus)
Genes are placed on KEGG's reference pathway by orthology. The organism may not use every step.
Class: Metabolism > Metabolism of other amino acids

## Reactions
- L-Asparagine => L-Aspartate. L-Asparagine + H2O <=> L-Aspartate + Ammonia (R00485, EC 3.5.1.1). Catalysed by L-asparaginase / beta-aspartyl-peptidase: SiL_0138.
- 3-Cyano-L-alanine => gamma-Glutamyl-beta-cyanoalanine. 3-Cyano-L-alanine + L-Glutamate <=> gamma-Glutamyl-beta-cyanoalanine + H2O (R03970, EC 2.3.2.2). Catalysed by gamma-glutamyltranspeptidase / glutathione hydrolase: SiL_1996.
- 3-Aminopropiononitrile => gamma-Glutamyl-beta-aminopropiononitrile. 3-Aminopropiononitrile + L-Glutamate <=> gamma-Glutamyl-beta-aminopropiononitrile + H2O (R03971, EC 2.3.2.2). Catalysed by gamma-glutamyltranspeptidase / glutathione hydrolase: SiL_1996.
- Glycine <=> L-Serine. 5,10-Methylenetetrahydrofolate + Glycine + H2O <=> Tetrahydrofolate + L-Serine (R00945, EC 2.1.2.1). Catalysed by glycine hydroxymethyltransferase: SiL_1460.
